AGORA2 Vibrio mimicus VM223, a genome-scale metabolic model of Vibrio mimicus VM223: subsystems with one or two reactions

Chlorocyclohexane and chlorobenzene degradation
1. 2-chloro-2,5-dihydro-5-oxofuran-2-acetate lyase (decyclizing) (2CLDHOFAL)
   2-Chloro-cis,cis-muconate + H+ <=> Hydrochloric Acid + trans-4-Carboxymethylenebut-2-en-4-olide  (cytosol)
   Genes: DYA86_RS13295
2. (2R)-2-chloro-2,5-dihydro-5-oxofuran-2-acetate lyase (ring-opening) (2RCDHOFAL)
   2-Chloro-2,5-dihydro-5-oxofuran-2-acetate <=> 3-Chloro-cis,cis-muconate + H+  (cytosol)
   Genes: DYA86_RS13295

Xylene degradation
1. 2-Methylbenzaldehyde: NADP+ Oxidoreductase (2MBALDOR)
   2-Methylbenzaldehyde + H2O + NADP+ <=> 2-Methylbenzoic acid + 2 H+ + NADPH  (cytosol)
   Genes: WP_000946636.1

Carbon fixation pathways in prokaryotes
1. 3-Hydroxypropionyl-CoA hydro-lyase (3HPCOAHL)
   3-hydroxypropanoyl-CoA(4-) <=> H2O + acryloyl-CoA(4-)  (cytosol)
   Genes: VMA_RS11435 or (VMA_RS02050 or WP_000581770.1)

Benzoate degradation
1. 3-oxoadipyl-CoA thiolase (3OXCOAT), EC 2.3.1.174
   CoA + 3-Oxoadipyl-CoA => Acetyl-CoA + Succinyl-CoA  (cytosol)
   Genes: ectA
2. 3-oxoadipate enol-lactone hydrolase (OXOAEL), EC 3.1.1.24
   5-Oxo-4,5-dihydrofuran-2-acetate + H2O => 3-Oxoadipate + H+  (cytosol)
   Genes: VMA_RS03405

Ether lipid metabolism
1. Acyl-CoA:1-O-alk-1-enyl-glycero-3-phosphocholine 2-O-acyltransferase (AGPCAT)
   Acyl coenzyme A + 1-Alkenylglycerophosphocholine <=> Choline plasmalogen + CoA + H+  (cytosol)
   Genes: WP_000092857.1

Atrazine degradation
1. biuret amidohydrolase (BUAMDH)
   Biuret + H2O <=> Allophanate + Ammonium  (cytosol)
   Genes: VMA_RS08350 or WP_000279458.1 or def or VMA_RS20505
2. Biuret amidohydrolase (BURTADH)
   Biuret + H2O + H+ <=> CO2 + Ammonium + Urea  (cytosol)
   Genes: VMA_RS20505 or def or WP_000279458.1 or VMA_RS08350

C5-branched dibasic acid metabolism
1. (3S)-citryl-CoA oxaloacetate-lyase (acetyl-CoA-forming) (CCOAOAAL)
   (3S)-Citryl-CoA <=> Acetyl-CoA + H+ + Oxaloacetate  (cytosol)
   Genes: WP_000289948.1 or VMA_RS04715 or VMA_RS16410 or WP_000592344.1

Nicotine degradation
1. 2,3-Dimethylmalate pyruvate-lyase (DMMPL)
   2,3-Dimethylmalate <=> Propionate + Pyruvate  (cytosol)
   Genes: menB

Methane metabolism
1. alpha,beta-Dihydroxyethyl-TPP:formaldehyde glycolaldehydetransferase (FALDGAT)
   alpha,beta-Dihydroxyethyl-ThDP + formaldehyde <=> glycerone + H+ + Thiamine diphosphate  (cytosol)
   Genes: WP_000171182.1
2. D-Xylulose-5-phosphate:formaldehyde glycolaldehydetransferase (X5PGAT)
   formaldehyde + D-xylulose 5-phosphate(2-) <=> glycerone + Glyceraldehyde 3-phosphate  (cytosol)
   Genes: WP_000171182.1

Primary amine metabolism
1. NADH:trimethylamine-N-oxide oxidoreductase, irreversible (FTMAORi)
   FAD + H2O + trimethylamine => FADH2 + H+ + Trimethylamine N-oxide  (cytosol)
   Genes: VMA_RS14845
2. NADH:trimethylamine-N-oxide oxidorductase, irreversible (NTMAORi)
   2 H+ + NADH + Trimethylamine N-oxide => H2O + NAD+ + trimethylamine  (cytosol)
   Genes: VMA_RS14845

Heparan sulfate degradation
1. B-galactosidase (Lactulose) (GALASE_LACTL)
   H2O + Lactulose => D-Fructose + D-Galactose  (cytosol)
   Genes: 675820.3.3512_12.peg

tRNA Charging
1. glutamyl-tRNA reductase (GLUTRR), EC 1.2.1.70
   L-Glutamyl-tRNA(Glu) + H+ + NADPH => L-Glutamate 1-semialdehyde + NADP+ + tRNA (Glu)  (cytosol)
   Genes: WP_000054221.1 or VMA_RS17290
2. Glutamyl-tRNA synthetase (GLUTRS), EC 6.1.1.17
   ATP + L-glutamate + tRNA (Glu) => AMP + L-Glutamyl-tRNA(Glu) + Diphosphate  (cytosol)
   Genes: VMA_RS17540

Glycosphingolipid metabolism
1. Beta-Galactosidase (HMR_0819), EC 3.2.1.23
   gibberellin A1(1-) + H2O => GA2 + D-Galactose  (cytosol)
   Genes: WP_005519103.1 or VMA_RS18085

Arachidonic acid metabolism
1. Glutathione Peroxidase (HMR_0960), EC 1.11.1.9
   5(S)-HPETE(1-) + 2 Reduced glutathione => 5(S)-HETE + Oxidized glutathione + H2O  (cytosol)
   Genes: DYA86_RS14910

Biosynthesis of siderophore group nonribosomal peptides
1. isochorismatase (ICHORT), EC 3.3.2.1
   H2O + Isochorismate => 2,3-Dihydro-2,3-dihydroxybenzoate + Pyruvate  (cytosol)
   Genes: WP_000750463.1 or VMA_RS04650 or VMA_RS09710

Histone phosphorylation
1. [Protein]-L-serine epimerase (LSERE)
   Protein serine <=> [Protein]-D-serine  (cytosol)
   Genes: VMA_RS01265 or WP_000098146.1
2. ATP:protein-L-histidine N(pi)-phosphotransferase (PHPT)
   ATP + Protein histidine => ADP + H+ + Protein N-pros-phosphohistidine  (cytosol)
   Genes: WP_000072089.1 or VMA_RS11965 or VMA_RS08685 or DYA86_RS01930

Limonene and pinene degradation
1. cis-2-Methyl-5-isopropylhexa-2,5-dienal dehydrogenase (MIPHDDH)
   cis-2-Methyl-5-isopropylhexa-2,5-dienal + H2O + NAD+ <=> cis-2-Methyl-5-isopropylhexa-2,5-dienoic acid + 2 H+ + NADH  (cytosol)
   Genes: asd or VMA_RS16960 or VMA_RS16500 or DYA86_RS06820
2. trans-2-Methyl-5-isopropylhexa-2,5-dienal dehydrogenase (TMIPHDH)
   H2O + NAD+ + trans-2-Methyl-5-isopropylhexa-2,5-dienal <=> 2 H+ + NADH + trans-2-Methyl-5-isopropylhexa-2,5-dienoic acid  (cytosol)
   Genes: VMA_RS16500 or VMA_RS16960 or asd or DYA86_RS06820

Naphthalene degradation
1. Spore photoproduct lyase (EC 4.1.99.-) (NP2MSUCCS)
   2-Methylnaphthalene + Fumarate => Naphthyl-2-methyl-succinic acid  (cytosol)
   Genes: WP_001076649.1 or ribBA

D-Arginine and D-ornithine metabolism
1. Ornithine racemase (ORNR)
   Ornithine <=> D-ornithinium(1+)  (cytosol)
   Genes: VMA_RS11435

Oxalate metabolism
1. Oxalate:CoA ligase (AMP-forming) (OXACOAL), EC 6.2.1.8
   ATP + CoA + H+ + oxalate(2-) <=> AMP + oxalyl-CoA + Diphosphate  (cytosol)
   Genes: WP_000451117.1 or VMA_RS18280

Cyanoamino acid metabolism
1. (Z)-phenylacetaldehyde-oxime hydro-lyase (PACALDOHL)
   (Z)-Phenylacetaldehyde oxime <=> Benzyl cyanide + H2O  (cytosol)
   Genes: WP_042990947.1 or VMA_RS02280 or WP_000273644.1 or VMA_RS13075

Aminophosphonate metabolism
1. phosphonoacetaldehyde hydrolase (PACTH), EC 3.11.1.1
   H2O + Phosphonoacetaldehyde => Acetaldehyde + phosphate  (cytosol)
   Genes: VMA_RS04350 or WP_042991047.1

CoA catabolism
1. (R)-Pantetheine Amidohydrolase (PNTEH), EC 3.5.1.92
   H2O + pantetheine => cysteaminium + (R)-Pantothenate  (cytosol)
   Genes: WP_000167436.1 or VMA_RS12680
2. ATP:Pantothenate 4-Phosphotransferase (r0679), EC 2.7.1.33
   N-[(R)-pantothenoyl]-L-cysteinate + ATP <=> N-((R)-4-Phosphopantothenoyl)-L-cysteine + ADP + H+  (cytosol)
   Genes: VMA_RS02210

Oxidative phosphorylation
1. Inorganic Diphosphatase (PPA), EC 3.6.1.1
   H2O + Diphosphate => H+ + 2 phosphate  (cytosol)
   Genes: (WP_000604831.1 or VMA_RS18430 or WP_000830794.1 or VMA_RS14825) or (ppa or VMA_RS19105)

Carbon fixation in photosynthetic organisms
1. Sedoheptulose 1,7-bisphosphate 1-phosphohydrolase (S17BPH)
   H2O + Sedoheptulose 1,7-bisphosphate => phosphate + Sedoheptulose 7-phosphate  (cytosol)
   Genes: VMA_RS12145

Isoquinoline alkaloid biosynthesis
1. S-Adenosyl-L-methionine:unsaturated-phospholipid methyltransferase (SALMMT)
   S-Adenosyl-L-methionine + Phospholipid olefinic fatty acid <=> S-Adenosyl-L-homocysteine + H+ + Phospholipid methylene fatty acid  (cytosol)
   Genes: VMA_RS00920

Selenoamino acid metabolism
1. Se-Adenosylselenohomocysteine Hydrolase (SEAHCYSHYD), EC 3.3.1.1
   H2O + Se-Adenosylselenohomocysteine => Adenosine + Selenohomocysteine  (cytosol)
   Genes: VMA_RS09710 or VMA_RS04650 or WP_000750463.1
2. Selenophosphate Synthase (SELNPS), EC 2.7.9.3
   ATP + H2O + Selenide => AMP + phosphate + Selenophosphate  (cytosol)
   Genes: WP_000203705.1 or WP_000371941.1

Bile acid synthesis
1. Alcohol Dehydrogenase Bile Acid Biosynthesis (r0739)
   NAD+ + 5beta-cholestane-3alpha,7alpha,26-triol <=> H+ + NADH + 3alpha,7alpha-dihydroxy-5beta-cholestan-26-al  (cytosol)
   Genes: WP_000199487.1 or WP_000486149.1 or WP_000383610.1 or VMA_RS04380 or VMA_RS16485